585528.6 (emmamglass/Gardnerella_Pangenome): Riboflavin metabolism
Organism: Gardnerella vaginalis ATCC 14018 = JCM 11026
4 reactions and 3 genes.
The model file names no subsystems; reactions are grouped by the subsystem or pathway that their identifiers have in BiGG, VMH, KEGG or MetaCyc, so a group may be only a fragment of its pathway.
The model names genes by KEGG entries, such as clt:CM240_0372. These are probably homologs, not this organism's own genes.

reaction | equation | compartment | EC | gene rule | PMID
5-amino-6-(5-phosphoribitylamino)uracil phosphatase | 5-Amino-6--5-phosphoribitylaminouracil + H2O → 4--1-D-Ribitylamino-5-aminouracil + Phosphate | cytosol | 3.1.3.-, 3.1.3.104 | clt:CM240_0372 | -
ATP:riboflavin 5'-phosphotransferase | Riboflavin + ATP ⇌ ADP + FMN | cytosol | 2.7.1.26 | sbr:SY1_23010 or gvg:HMPREF0421_20346 | -
ATP:FMN adenylyltransferase | ATP + FMN → FAD + PPi | cytosol | 2.7.7.2 | sbr:SY1_23010 or gvg:HMPREF0421_20346 | -
FAD nucleotidohydrolase | FAD + H2O → FMN + AMP + 2 H+ | cytosol | 3.6.1.18, 3.6.1.9 | - | -

Genes: clt:CM240_0372, sbr:SY1_23010, gvg:HMPREF0421_20346